E_coli_K12_iJO1366 (ankueken/SCC): Tyrosine, Tryptophan, and Phenylalanine Metabolism
Organism: Escherichia coli str. K-12 substr. MG1655
23 reactions and 24 genes.

- D-Erythrose 4-phosphate + H2O + Phosphoenolpyruvate -> 2-Dehydro-3-deoxy-D-arabino-heptonate 7-phosphate + Phosphate in the cytosol. 3-deoxy-D-arabino-heptulosonate 7-phosphate synthetase (EC 4.1.2.15), encoded by aroF [b2601] or aroG [b0754] or aroH [b1704].
- 2-Dehydro-3-deoxy-D-arabino-heptonate 7-phosphate -> 3-Dehydroquinate + Phosphate in the cytosol. 3-dehydroquinate synthase (EC 4.2.3.4), encoded by aroB [b3389].
- 3-Dehydroquinate -> 3-Dehydroshikimate + H2O in the cytosol. 3-dehydroquinate dehydratase, irreversible (EC 4.2.1.10), encoded by aroD [b1693].
- 3-Dehydroshikimate + H+ + NADPH <-> NADP+ + Shikimate in the cytosol. shikimate dehydrogenase (EC 1.1.1.25), encoded by ydiB [b1692] or aroE [b3281].
- ATP + Shikimate -> ADP + H+ + Shikimate 5-phosphate in the cytosol. shikimate kinase (EC 2.7.1.71), encoded by aroK [b3390] or aroL [b0388].
- Phosphoenolpyruvate + Shikimate 5-phosphate <-> 5-O-(1-Carboxyvinyl)-3-phosphoshikimate + Phosphate in the cytosol. 3-phosphoshikimate 1-carboxyvinyltransferase (EC 2.5.1.19), encoded by aroA [b0908].
- 5-O-(1-Carboxyvinyl)-3-phosphoshikimate -> chorismate + Phosphate in the cytosol. chorismate synthase (EC 4.2.3.5), encoded by aroC [b2329].
- chorismate + L-Glutamine -> Anthranilate + L-Glutamate + H+ + Pyruvate in the cytosol. anthranilate synthase (EC 4.1.3.27), encoded by trpD [b1263] and trpE [b1264].
- Acetyl-CoA + Anthranilate -> N-Acetylanthranilate + CoA in the cytosol. acetyl-CoA:anthranilate acetyltransferase (EC 2.3.1.118), encoded by nhoA [b1463].
- Anthranilate + 5-Phospho-alpha-D-ribose 1-diphosphate -> Diphosphate + N-(5-Phospho-D-ribosyl)anthranilate in the cytosol. anthranilate phosphoribosyltransferase (EC 2.4.2.18), encoded by trpD [b1263].
- N-(5-Phospho-D-ribosyl)anthranilate -> 1-(2-Carboxyphenylamino)-1-deoxy-D-ribulose 5-phosphate in the cytosol. phosphoribosylanthranilate isomerase (irreversible) (EC 5.3.1.24), encoded by trpC [b1262].
- 1-(2-Carboxyphenylamino)-1-deoxy-D-ribulose 5-phosphate + H+ -> C'-(3-Indolyl)-glycerol 3-phosphate + CO2 + H2O in the cytosol. indole-3-glycerol-phosphate synthase (EC 4.1.1.48), encoded by trpC [b1262].
- C'-(3-Indolyl)-glycerol 3-phosphate + L-Serine -> Glyceraldehyde 3-phosphate + H2O + L-Tryptophan in the cytosol. tryptophan synthase (indoleglycerol phosphate) (EC 4.2.1.20), encoded by trpA [b1260] and trpB [b1261].
- H2O + L-Tryptophan <-> Indole + Ammonium + Pyruvate in the cytosol. Tryptophanase (L-tryptophan) (EC 4.1.99.1), encoded by tnaA [b3708].
- Indole + L-Serine -> H2O + L-Tryptophan in the cytosol. tryptophan synthase (indole) (EC 4.2.1.20), encoded by trpA [b1260] and trpB [b1261].
- C'-(3-Indolyl)-glycerol 3-phosphate -> Glyceraldehyde 3-phosphate + Indole in the cytosol. tryptophan synthase (indoleglycerol phosphate) (EC 4.2.1.20), encoded by trpA [b1260] and trpB [b1261].
- 2-Oxoglutarate + L-Phenylalanine <-> L-Glutamate + Phenylpyruvate in the cytosol. phenylalanine transaminase (EC 2.6.1.58), encoded by tyrB [b4054] or aspC [b0928] or ilvE [b3770].
- 2-Oxoglutarate + L-Tyrosine <-> 3-(4-Hydroxyphenyl)pyruvate + L-Glutamate in the cytosol. tyrosine transaminase (EC 2.6.1.5), encoded by tyrB [b4054] or aspC [b0928].
- chorismate -> Prephenate in the cytosol. chorismate mutase (EC 5.4.99.5), encoded by pheA [b2599] or tyrA [b2600].
- NAD+ + Prephenate -> 3-(4-Hydroxyphenyl)pyruvate + CO2 + NADH in the cytosol. prephenate dehydrogenase (EC 1.3.1.12), encoded by tyrA [b2600].
- H+ + Prephenate -> CO2 + H2O + Phenylpyruvate in the cytosol. prephenate dehydratase (EC 4.2.1.51), encoded by pheA [b2599].
- NAD+ + Quinate <-> 3-Dehydroquinate + 2 H+ + NADH in the cytosol. Quinate dehydrogenase (EC 1.1.1.24, 1.1.1.282), encoded by ydiB [b1692].
- H2O + Phosphotyrosine -> Phosphate + L-Tyrosine in the periplasm. phospho-L-tyrosine phosphatase (periplasmic), encoded by aphA [b4055].